One subsystem of AGORA2 Escherichia coli EC1864, a genome-scale metabolic model of Escherichia coli EC1864, version 2.01: 5 reactions and 8 genes.

1. Propanoate:CoA ligase (AMP-forming) irreversible
   ATP + H+ + Propionate => Propinol adenylate + Diphosphate  (cytosol)
   Genes: WP_000078217.1 or ECEC1864_RS01265

2. Propinol Adenylate:Coa Ligase (AMP-Forming) Ec:6.2.1.17 Ec:6.2.1.1
   Propinol adenylate + CoA <=> AMP + H+ + Propanoyl-CoA  (cytosol)
   Genes: WP_000078217.1 or ECEC1864_RS01265

3. ATP:(R)-Glycerate 3-Phosphotransferase Ec:2.7.1.31
   ATP + D-glycerate => 3-Phospho-D-glycerate + ADP + H+  (cytosol)
   Genes: (WP_000706350.1 or ECEC1864_RS21535 or WP_001301934.1) or (ECEC1864_RS14340 or ECEC1864_RS09510)

4. Isocitrate:NADP+ Oxidoreductase (Decarboxylating) Ec:1.1.1.42
   Isocitrate + NADP+ <=> oxalatosuccinate(3-) + H+ + NADPH  (cytosol)
   Genes: ECEC1864_RS17175

5. Oxalosuccinate:NADP+ Oxidoreductase (Decarboxylating) Ec:1.1.1.42
   oxalatosuccinate(3-) + H+ => 2-Oxoglutarate + CO2  (cytosol)
   Genes: ECEC1864_RS17175

Subsystem: Unassigned